One subsystem of AGORA2 Escherichia coli KTE215, a genome-scale metabolic model of Escherichia coli KTE215, version 2.01: 3 reactions and 2 genes.

- 3-Hydroxy-OPC4-CoA + NAD+ <-> 3-Oxo-OPC4-CoA + H+ + NADH in the cytosol. 3-Hydroxy-OPC4-CoA :NAD+ Oxidoreductase, encoded by A175_RS10560 or A175_RS02585.
- 3-Hydroxy-OPC6-CoA + NAD+ <-> 3-Oxo-OPC6-CoA + H+ + NADH in the cytosol. 3-Hydroxy-OPC6-CoA:NAD+ Oxidoreductase, encoded by A175_RS10560 or A175_RS02585.
- 3-Hydroxy-OPC8-CoA + NAD+ <-> 3-Oxo-OPC8-CoA + H+ + NADH in the cytosol. 3-Hydroxy-OPC8-CoA:NAD+ Oxidoreductase, encoded by A175_RS02585 or A175_RS10560.

Subsystem: Fatty acid biosynthesis